A KEGG organism pathway
Organism: Escherichia coli O127:H6 E2348/69 (EPEC) (Prokaryotes > Bacteria > Enterobacteria > Escherichia)
The steps and any description are KEGG's general ones. This genome's genes are matched to them by orthology.

[Reaction sequence 1]
Step 1: D-Erythrose 4-phosphate <=> 4-Phospho-D-erythronate. D-Erythrose 4-phosphate + NAD+ + H2O <=> 4-Phospho-D-erythronate + NADH + H+ (R01825, EC 1.2.1.72). Catalysed by D-erythrose 4-phosphate dehydrogenase: epd (E2348C_3174).
Step 2: 4-Phospho-D-erythronate <=> 2-Oxo-3-hydroxy-4-phosphobutanoate. 4-Phospho-D-erythronate + NAD+ <=> 2-Oxo-3-hydroxy-4-phosphobutanoate + NADH + H+ (R04210, EC 1.1.1.290). Catalysed by erythronate-4-phosphate dehydrogenase: pdxB (E2348C_2460).
Step 3: 2-Oxo-3-hydroxy-4-phosphobutanoate <=> O-Phospho-4-hydroxy-L-threonine. O-Phospho-4-hydroxy-L-threonine + 2-Oxoglutarate <=> 2-Oxo-3-hydroxy-4-phosphobutanoate + L-Glutamate (R05085, EC 2.6.1.52). Catalysed by phosphoserine aminotransferase: serC (E2348C_0900).
Step 4: O-Phospho-4-hydroxy-L-threonine => 2-Amino-3-oxo-4-phosphonooxybutyrate. O-Phospho-4-hydroxy-L-threonine + NAD+ <=> 2-Amino-3-oxo-4-phosphonooxybutyrate + NADH + H+ (R05681, EC 1.1.1.262). Catalysed by 4-hydroxythreonine-4-phosphate dehydrogenase: pdxA (E2348C_0055).
Step 5: 2-Amino-3-oxo-4-phosphonooxybutyrate => 3-Amino-2-oxopropyl phosphate. 2-Amino-3-oxo-4-phosphonooxybutyrate <=> 3-Amino-2-oxopropyl phosphate + CO2 (R07406, EC 1.1.1.262). Catalysed by 4-hydroxythreonine-4-phosphate dehydrogenase: pdxA.
Step 6: 3-Amino-2-oxopropyl phosphate => Pyridoxine phosphate. 3-Amino-2-oxopropyl phosphate + 1-Deoxy-D-xylulose 5-phosphate <=> Pyridoxine phosphate + Orthophosphate + 2 H2O (R05838, EC 2.6.99.2). Catalysed by pyridoxine 5-phosphate synthase: pdxJ (E2348C_2841).
Step 7: Pyridoxine phosphate => Pyridoxal phosphate. Pyridoxine phosphate + Oxygen <=> Hydrogen peroxide + Pyridoxal phosphate (R00278, EC 1.4.3.5). Catalysed by pyridoxamine 5'-phosphate oxidase: pdxH (E2348C_1725).

[Further reactions]
  O-Phospho-4-hydroxy-L-threonine => 4-Hydroxy-L-threonine. O-Phospho-4-hydroxy-L-threonine + H2O <=> 4-Hydroxy-L-threonine + Orthophosphate (R05086, EC 4.2.3.1). Catalysed by threonine synthase: thrC (E2348C_0004).
  Pyridoxine <=> Pyridoxal. Pyridoxine + NADP+ <=> Pyridoxal + NADPH + H+ (R01708, EC 1.1.1.65). Catalysed by pyridoxine 4-dehydrogenase: ydbC (E2348C_1548).
  Pyridoxal => Pyridoxal phosphate. ATP + Pyridoxal <=> ADP + Pyridoxal phosphate (R00174, EC 2.7.1.35). Catalysed by pyridoxine kinase: pdxY (E2348C_1723), pdxK (E2348C_2604).
  Pyridoxine <=> Pyridoxal. Pyridoxine + Oxygen <=> Pyridoxal + Hydrogen peroxide (R01711, EC 1.4.3.5). Catalysed by pyridoxamine 5'-phosphate oxidase: pdxH.
  Pyridoxine => Pyridoxine phosphate. ATP + Pyridoxine <=> ADP + Pyridoxine phosphate (R01909, EC 2.7.1.35). Catalysed by pyridoxine kinase: pdxY, pdxK.
  Pyridoxamine phosphate => Pyridoxal phosphate. Pyridoxamine phosphate + H2O + Oxygen <=> Pyridoxal phosphate + Ammonia + Hydrogen peroxide (R00277, EC 1.4.3.5). Catalysed by pyridoxamine 5'-phosphate oxidase: pdxH.
  Pyridoxamine <=> Pyridoxal. Pyridoxamine + H2O + Oxygen <=> Pyridoxal + Ammonia + Hydrogen peroxide (R01710, EC 1.4.3.5). Catalysed by pyridoxamine 5'-phosphate oxidase: pdxH.
  Pyridoxamine => Pyridoxamine phosphate. ATP + Pyridoxamine <=> ADP + Pyridoxamine phosphate (R02493, EC 2.7.1.35). Catalysed by pyridoxine kinase: pdxY, pdxK.

Name of this pathway: Vitamin B6 metabolism - Escherichia coli O127:H6 E2348/69 (EPEC)
KEGG pathway ecg00750
Class: Metabolism > Metabolism of cofactors and vitamins

[Modules complete in this genome]
  Pyridoxal phosphate biosynthesis, erythrose-4P => pyridoxal-P (M00124)
